# Biosynthesis of secondary metabolites - Nicoliella spurrieriana (part 2 of 2)
KEGG pathway lbe01110
Organism: Nicoliella spurrieriana (Prokaryotes > Bacteria > Bacilli > Nicoliella)
Derived from the reference map by orthology, which does not show that the pathway is active here.

Further reactions
  Menaquinone <=> Menaquinol. Menaquinone + H+ + NADH <=> Menaquinol + NAD+ (R02964, EC 1.6.5.2). Catalysed by NAD(P)H dehydrogenase (quinone): MOO44_02935.
  Phylloquinol <=> Phylloquinone. Phylloquinone + NADH + H+ <=> Phylloquinol + NAD+ (R03816, EC 1.6.5.2). Catalysed by NAD(P)H dehydrogenase (quinone): MOO44_02935.
  (S)-2-Acetolactate <=> (R)-Acetoin. (S)-2-Acetolactate <=> (R)-Acetoin + CO2 (R02948, EC 4.1.1.5). Catalysed by acetolactate decarboxylase: budA (MOO44_00955), budA (MOO44_04085).
  Diacetyl <=> (S)-Acetoin. Diacetyl + NADH + H+ <=> (S)-Acetoin + NAD+ (R09078, EC 1.1.1.304). Catalysed by meso-butanediol dehydrogenase / (S,S)-butanediol dehydrogenase / diacetyl reductase: MOO44_00805, MOO44_06770, MOO44_08365.
  L-Glutamate <=> L-Glutamyl 5-phosphate. ATP + L-Glutamate <=> ADP + L-Glutamyl 5-phosphate (R00239, EC 2.7.2.11). Catalysed by glutamate 5-kinase: proB (MOO44_05190).
  L-Glutamate <=> N-Acetyl-L-glutamate. Acetyl-CoA + L-Glutamate <=> CoA + N-Acetyl-L-glutamate (R00259, EC 2.3.1.1). Catalysed by glutamate N-acetyltransferase / amino-acid N-acetyltransferase: argJ (MOO44_03825).
  3-Phospho-D-glycerate <=> 3-Phospho-D-glyceroyl phosphate. ATP + 3-Phospho-D-glycerate <=> ADP + 3-Phospho-D-glyceroyl phosphate (R01512, EC 2.7.2.3). Catalysed by phosphoglycerate kinase: MOO44_01975.
  3-Phospho-D-glycerate <=> 3-Phosphonooxypyruvate. 3-Phospho-D-glycerate + NAD+ <=> 3-Phosphonooxypyruvate + NADH + H+ (R01513, EC 1.1.1.95). Catalysed by D-3-phosphoglycerate dehydrogenase / 2-oxoglutarate reductase: MOO44_03415.
  O-Phospho-L-serine <=> 3-Phosphonooxypyruvate. O-Phospho-L-serine + 2-Oxoglutarate <=> 3-Phosphonooxypyruvate + L-Glutamate (R04173, EC 2.6.1.52). Catalysed by phosphoserine aminotransferase: serC (MOO44_03410).
  L-Cystathionine <=> L-Homocysteine. L-Cystathionine + H2O <=> L-Homocysteine + Ammonia + Pyruvate (R01286, EC 4.4.1.13). Catalysed by cysteine-S-conjugate beta-lyase: MOO44_00935.
  2-(2'-Methylthio)ethylmalic acid <=> 3-(2'-Methylthio)ethylmalic acid (R08620, EC 4.2.1.170). Catalysed by 3-isopropylmalate/(R)-2-methylmalate dehydratase large subunit: leuC.
  2-Oxo-5-methylthiopentanoic acid <=> Homomethionine. 2-Oxo-5-methylthiopentanoic acid + L-Amino acid <=> Homomethionine + 2-Oxo acid (R08622, EC 2.6.1.-). Catalysed by branched-chain amino acid aminotransferase: MOO44_01575.
  L-Homocysteine <=> L-Methionine. 5-Methyltetrahydropteroyltri-L-glutamate + L-Homocysteine <=> Tetrahydropteroyltri-L-glutamate + L-Methionine (R04405, EC 2.1.1.14). Catalysed by 5-methyltetrahydropteroyltriglutamate--homocysteine methyltransferase: metE (MOO44_00825).
  L-Homocysteine <=> L-Methionine. S-Methyl-L-methionine + L-Homocysteine <=> 2 L-Methionine (R11063, EC 2.1.1.10). Catalysed by homocysteine S-methyltransferase: mmuM (MOO44_04905).
  2-Phospho-D-glycerate <=> Phosphoenolpyruvate. 2-Phospho-D-glycerate <=> Phosphoenolpyruvate + H2O (R00658, EC 4.2.1.11). Catalysed by enolase 1/2/3: eno (MOO44_01965), eno (MOO44_08465).
  2-Phospho-D-glycerate <=> 3-Phospho-D-glycerate (R01518, EC 5.4.2.11). Catalysed by 2,3-bisphosphoglycerate-dependent phosphoglycerate mutase: MOO44_02310, MOO44_02705.
  Ammonia <=> L-Glutamine. L-Glutamine + H2O <=> L-Glutamate + Ammonia (R00256, EC 3.5.1.2, 6.3.5.5). Catalysed by carbamoyl-phosphate synthase large subunit: carB; carbamoyl-phosphate synthase small subunit: MOO44_06830, MOO44_07210; phosphoribosylformylglycinamidine synthase subunit PurQ / glutaminase: purQ (MOO44_07645).
  L-Proline <=> (S)-1-Pyrroline-5-carboxylate. L-Proline + NAD+ <=> (S)-1-Pyrroline-5-carboxylate + NADH + H+ (R01248, EC 1.5.1.2). Catalysed by pyrroline-5-carboxylate reductase: proC (MOO44_00460).
  L-Proline <=> (S)-1-Pyrroline-5-carboxylate. L-Proline + NADP+ <=> (S)-1-Pyrroline-5-carboxylate + NADPH + H+ (R01251, EC 1.5.1.2). Catalysed by pyrroline-5-carboxylate reductase: proC.
  ATP + Glycerol <=> ADP + sn-Glycerol 3-phosphate (R00847, EC 2.7.1.30). Catalysed by glycerol kinase: glpK (MOO44_06955).
  Phosphatidate <=> CDP-diacylglycerol. CTP + Phosphatidate <=> Diphosphate + CDP-diacylglycerol (R01799, EC 2.7.7.41). Catalysed by phosphatidate cytidylyltransferase: MOO44_06305.
  Phosphatidate <=> 1-Acyl-sn-glycerol 3-phosphate. Phosphatidate + CoA <=> 1-Acyl-sn-glycerol 3-phosphate + Acyl-CoA (R02241, EC 2.3.1.51). Catalysed by 1-acyl-sn-glycerol-3-phosphate acyltransferase: MOO44_06255.
  1,2-Diacyl-sn-glycerol <=> Phosphatidate. ATP + 1,2-Diacyl-sn-glycerol <=> ADP + Phosphatidate (R02240, EC 2.7.1.107). Catalysed by diacylglycerol kinase (ATP): MOO44_05585.
  L-Glutamate 5-semialdehyde <=> L-Glutamyl 5-phosphate. L-Glutamate 5-semialdehyde + Orthophosphate + NADP+ <=> L-Glutamyl 5-phosphate + NADPH + H+ (R03313, EC 1.2.1.41). Catalysed by glutamate-5-semialdehyde dehydrogenase: MOO44_05185.
  N-Acetyl-L-glutamate 5-semialdehyde <=> N-Acetyl-L-glutamate 5-phosphate. N-Acetyl-L-glutamate 5-semialdehyde + Orthophosphate + NADP+ <=> N-Acetyl-L-glutamate 5-phosphate + NADPH + H+ (R03443, EC 1.2.1.38). Catalysed by N-acetyl-gamma-glutamyl-phosphate reductase: argC (MOO44_03830).
  sn-Glycerol 3-phosphate <=> Glycerone phosphate. sn-Glycerol 3-phosphate + NAD+ <=> Glycerone phosphate + NADH + H+ (R00842, EC 1.1.1.94). Catalysed by glycerol-3-phosphate dehydrogenase (NAD(P)+): MOO44_02040.
  sn-Glycerol 3-phosphate <=> Glycerone phosphate. sn-Glycerol 3-phosphate + NADP+ <=> Glycerone phosphate + NADPH + H+ (R00844, EC 1.1.1.94). Catalysed by glycerol-3-phosphate dehydrogenase (NAD(P)+): MOO44_02040.
  sn-Glycerol 3-phosphate <=> 1-Acyl-sn-glycerol 3-phosphate. Acyl phosphate + sn-Glycerol 3-phosphate <=> 1-Acyl-sn-glycerol 3-phosphate + Orthophosphate (R12241, EC 2.3.1.275). Catalysed by acyl phosphate:glycerol-3-phosphate acyltransferase: plsY (MOO44_06720).
  D-Ribulose 5-phosphate <=> D-Xylulose 5-phosphate (R01529, EC 5.1.3.1). Catalysed by ribulose-phosphate 3-epimerase: rpe (MOO44_07065).
  D-Glyceraldehyde 3-phosphate <=> Glycerone phosphate (R01015, EC 5.3.1.1). Catalysed by triosephosphate isomerase (TIM): tpiA (MOO44_01970).
  D-Glyceraldehyde 3-phosphate <=> 3-Phospho-D-glyceroyl phosphate. D-Glyceraldehyde 3-phosphate + Orthophosphate + NAD+ <=> 3-Phospho-D-glyceroyl phosphate + NADH + H+ (R01061, EC 1.2.1.12). Catalysed by glyceraldehyde 3-phosphate dehydrogenase (phosphorylating): gap (MOO44_01980).
  D-Ribose 5-phosphate <=> 5-Phospho-alpha-D-ribose 1-diphosphate. ATP + D-Ribose 5-phosphate <=> AMP + 5-Phospho-alpha-D-ribose 1-diphosphate (R01049, EC 2.7.6.1). Catalysed by ribose-phosphate pyrophosphokinase: MOO44_02565.
  D-Ribose 5-phosphate <=> D-Ribulose 5-phosphate (R01056, EC 5.3.1.6). Catalysed by ribose 5-phosphate isomerase A: rpiA (MOO44_02300).
  L-2-Aminoadipate <=> 2-Oxoadipate. L-2-Aminoadipate + 2-Oxoglutarate <=> 2-Oxoadipate + L-Glutamate (R01939, EC 2.6.1.39). Catalysed by 2-aminoadipate transaminase: MOO44_00505, MOO44_04410.
  Indole <=> L-Tryptophan. L-Serine + Indole <=> L-Tryptophan + H2O (R00674, EC 4.2.1.20). Catalysed by tryptophan synthase alpha chain: trpA; tryptophan synthase beta chain: trpB.
  (S)-Malate <=> Fumarate. (S)-Malate <=> Fumarate + H2O (R01082, EC 4.2.1.2). Catalysed by fumarate hydratase, class II: MOO44_04200.
  D-Glucose 1-phosphate <=> alpha-D-Glucose 6-phosphate (R00959, EC 5.4.2.2). Catalysed by phosphoglucomutase: MOO44_04525.
  alpha-D-Glucose 6-phosphate <=> beta-D-Glucose 6-phosphate (R02739, EC 5.3.1.9). Catalysed by glucose-6-phosphate isomerase: MOO44_03735.
  beta-D-Glucose 6-phosphate <=> D-Glucono-1,5-lactone 6-phosphate. beta-D-Glucose 6-phosphate + NADP+ <=> D-Glucono-1,5-lactone 6-phosphate + NADPH + H+ (R02736, EC 1.1.1.363, 1.1.1.49). Catalysed by glucose-6-phosphate 1-dehydrogenase: zwf (MOO44_03175).
  D-Glucono-1,5-lactone 6-phosphate <=> 6-Phospho-D-gluconate. D-Glucono-1,5-lactone 6-phosphate + H2O <=> 6-Phospho-D-gluconate (R02035, EC 3.1.1.31). Catalysed by 6-phosphogluconolactonase: MOO44_04915.
  6-Phospho-D-gluconate <=> D-Ribulose 5-phosphate. 6-Phospho-D-gluconate + NADP+ <=> D-Ribulose 5-phosphate + CO2 + NADPH + H+ (R01528, EC 1.1.1.44). Catalysed by 6-phosphogluconate dehydrogenase: gndA (MOO44_03180).
  6-Phospho-D-gluconate <=> D-Ribulose 5-phosphate. 6-Phospho-D-gluconate + NAD+ <=> D-Ribulose 5-phosphate + CO2 + NADH + H+ (R10221, EC 1.1.1.343). Catalysed by 6-phosphogluconate dehydrogenase: gndA.
  beta-D-Glucose 6-phosphate <=> D-Glucono-1,5-lactone 6-phosphate. beta-D-Glucose 6-phosphate + NAD+ <=> D-Glucono-1,5-lactone 6-phosphate + NADH + H+ (R10907, EC 1.1.1.363). Catalysed by glucose-6-phosphate 1-dehydrogenase: zwf.
  alpha-D-Glucose 6-phosphate <=> beta-D-Fructose 6-phosphate (R02740, EC 5.3.1.9). Catalysed by glucose-6-phosphate isomerase: MOO44_03735.
  alpha-D-Glucose 6-phosphate <=> D-Fructose 6-phosphate (R13199, EC 5.3.1.9). Catalysed by glucose-6-phosphate isomerase: MOO44_03735.
  D-Glucose 1-phosphate <=> D-Glucose 6-phosphate (R08639, EC 5.4.2.2). Catalysed by phosphoglucomutase: MOO44_04525.
  D-Glucose 6-phosphate <=> D-Glucose. ATP + D-Glucose <=> ADP + D-Glucose 6-phosphate (R00299, EC 2.7.1.2). Catalysed by glucokinase: MOO44_07270.
  D-Gluconic acid <=> 6-Phospho-D-gluconate. ATP + D-Gluconic acid <=> ADP + 6-Phospho-D-gluconate (R01737, EC 2.7.1.12). Catalysed by gluconokinase: gntK (MOO44_05610).
  D-Glucose 6-phosphate <=> D-Fructose 6-phosphate (R00771, EC 5.3.1.9). Catalysed by glucose-6-phosphate isomerase: MOO44_03735.
  L-Homoserine <=> O-Succinyl-L-homoserine. Succinyl-CoA + L-Homoserine <=> CoA + O-Succinyl-L-homoserine (R01777, EC 2.3.1.46). Catalysed by homoserine O-succinyltransferase/O-acetyltransferase: MOO44_00920.
  O-Succinyl-L-homoserine <=> Succinate + L-Cystathionine. O-Succinyl-L-homoserine + L-Cysteine <=> L-Cystathionine + Succinate (R03260, EC 2.5.1.48). Catalysed by cystathionine gamma-synthase: MOO44_00930.
  AMP <=> ADP. ATP + AMP <=> 2 ADP (R00127, EC 2.7.4.3). Catalysed by adenylate kinase: MOO44_05470.
  IMP <=> 1-(5'-Phosphoribosyl)-5-formamido-4-imidazolecarboxamide. IMP + H2O <=> 1-(5'-Phosphoribosyl)-5-formamido-4-imidazolecarboxamide (R01127, EC 3.5.4.10). Catalysed by phosphoribosylaminoimidazolecarboxamide formyltransferase / IMP cyclohydrolase: purH (MOO44_07620).
  IMP <=> Xanthosine 5'-phosphate. IMP + NAD+ + H2O <=> Xanthosine 5'-phosphate + NADH + H+ (R01130, EC 1.1.1.205). Catalysed by IMP dehydrogenase: MOO44_02740.
  Xanthosine 5'-phosphate <=> Xanthine. Xanthosine 5'-phosphate + Diphosphate <=> Xanthine + 5-Phospho-alpha-D-ribose 1-diphosphate (R02142, EC 2.4.2.22, 2.4.2.8). Catalysed by hypoxanthine phosphoribosyltransferase: hpt (MOO44_02430); xanthine phosphoribosyltransferase: MOO44_05545.
  L-Asparagine <=> L-Aspartate. L-Asparagine + H2O <=> L-Aspartate + Ammonia (R00485, EC 3.5.1.1). Catalysed by L-asparaginase: MOO44_04970.
  L-Asparagine <=> L-Aspartate. ATP + L-Aspartate + L-Glutamine + H2O <=> AMP + Diphosphate + L-Asparagine + L-Glutamate (R00578, EC 6.3.5.4). Catalysed by asparagine synthase (glutamine-hydrolysing): asnB (MOO44_07575).
  (S)-Lactate <=> Pyruvate. (S)-Lactate + NAD+ <=> Pyruvate + NADH + H+ (R00703, EC 1.1.1.27). Catalysed by L-lactate dehydrogenase: MOO44_00665, MOO44_02470, MOO44_03675, MOO44_07540.
  Ethanol <=> Acetaldehyde. Ethanol + NAD+ <=> Acetaldehyde + NADH + H+ (R00754, EC 1.1.1.1). Catalysed by alcohol dehydrogenase, propanol-preferring: adhP (MOO44_02945).
  5-Phosphoribosylamine <=> 5-Phospho-alpha-D-ribose 1-diphosphate. 5-Phosphoribosylamine + Diphosphate + L-Glutamate <=> L-Glutamine + 5-Phospho-alpha-D-ribose 1-diphosphate + H2O (R01072, EC 2.4.2.14). Catalysed by amidophosphoribosyltransferase: purF (MOO44_07635).
  L-Leucine <=> 4-Methyl-2-oxopentanoate. L-Leucine + 2-Oxoglutarate <=> 4-Methyl-2-oxopentanoate + L-Glutamate (R01090, EC 2.6.1.42). Catalysed by branched-chain amino acid aminotransferase: MOO44_01575.
  beta-D-Glucose <=> beta-D-Glucose 6-phosphate. ATP + beta-D-Glucose <=> ADP + beta-D-Glucose 6-phosphate (R01600, EC 2.7.1.2). Catalysed by glucokinase: MOO44_07270.
  alpha-D-Glucose <=> alpha-D-Glucose 6-phosphate. ATP + alpha-D-Glucose <=> ADP + alpha-D-Glucose 6-phosphate (R01786, EC 2.7.1.2). Catalysed by glucokinase: MOO44_07270.
  N-Acetylornithine <=> N-Acetyl-L-glutamate 5-semialdehyde. N-Acetylornithine + 2-Oxoglutarate <=> N-Acetyl-L-glutamate 5-semialdehyde + L-Glutamate (R02283, EC 2.6.1.11). Catalysed by acetylornithine/N-succinyldiaminopimelate aminotransferase: MOO44_03815.
  N6-Acetyl-LL-2,6-diaminoheptanedioate <=> LL-2,6-Diaminoheptanedioate. N6-Acetyl-LL-2,6-diaminoheptanedioate + H2O <=> Acetate + LL-2,6-Diaminoheptanedioate (R02733, EC 3.5.1.47). Catalysed by N-acetyldiaminopimelate deacetylase: MOO44_04865.
  (R,R)-Butane-2,3-diol <=> (R)-Acetoin. (R,R)-Butane-2,3-diol + NAD+ <=> (R)-Acetoin + NADH + H+ (R02946, EC 1.1.1.4). Catalysed by meso-butanediol dehydrogenase / (S,S)-butanediol dehydrogenase / diacetyl reductase: MOO44_00805, MOO44_06770, MOO44_08365.
  (S,S)-Butane-2,3-diol <=> (S)-Acetoin. (S,S)-Butane-2,3-diol + NAD+ <=> (S)-Acetoin + NADH + H+ (R03707, EC 1.1.1.76). Catalysed by meso-butanediol dehydrogenase / (S,S)-butanediol dehydrogenase / diacetyl reductase: MOO44_00805, MOO44_06770, MOO44_08365.
  5-Phosphoribosylamine <=> 5'-Phosphoribosylglycinamide. ATP + 5-Phosphoribosylamine + Glycine <=> ADP + Orthophosphate + 5'-Phosphoribosylglycinamide (R04144, EC 6.3.4.13). Catalysed by phosphoribosylamine---glycine ligase: purD (MOO44_07615).
  5'-Phosphoribosylglycinamide <=> 5'-Phosphoribosyl-N-formylglycinamide. 10-Formyltetrahydrofolate + 5'-Phosphoribosylglycinamide <=> Tetrahydrofolate + 5'-Phosphoribosyl-N-formylglycinamide (R04325, EC 2.1.2.2). Catalysed by phosphoribosylglycinamide formyltransferase 1: purN (MOO44_07625).
  5'-Phosphoribosyl-N-formylglycinamide <=> 2-(Formamido)-N1-(5'-phosphoribosyl)acetamidine. ATP + 5'-Phosphoribosyl-N-formylglycinamide + L-Glutamine + H2O <=> ADP + Orthophosphate + 2-(Formamido)-N1-(5'-phosphoribosyl)acetamidine + L-Glutamate (R04463, EC 6.3.5.3). Catalysed by phosphoribosylformylglycinamidine synthase subunit PurS: purS (MOO44_07650); phosphoribosylformylglycinamidine synthase subunit PurQ / glutaminase: purQ; phosphoribosylformylglycinamidine synthase subunit PurL: purL (MOO44_07640).
  2-(Formamido)-N1-(5'-phosphoribosyl)acetamidine <=> Aminoimidazole ribotide. ATP + 2-(Formamido)-N1-(5'-phosphoribosyl)acetamidine <=> ADP + Orthophosphate + Aminoimidazole ribotide (R04208, EC 6.3.3.1). Catalysed by phosphoribosylformylglycinamidine cyclo-ligase: purM (MOO44_07630).
  Aminoimidazole ribotide <=> 5-Carboxyamino-1-(5-phospho-D-ribosyl)imidazole. ATP + Aminoimidazole ribotide + HCO3- <=> ADP + Orthophosphate + 5-Carboxyamino-1-(5-phospho-D-ribosyl)imidazole (R07404, EC 6.3.4.18). Catalysed by 5-(carboxyamino)imidazole ribonucleotide synthase: MOO44_05550, purK (MOO44_07660).
  5-Carboxyamino-1-(5-phospho-D-ribosyl)imidazole <=> 1-(5-Phospho-D-ribosyl)-5-amino-4-imidazolecarboxylate (R07405, EC 5.4.99.18). Catalysed by 5-(carboxyamino)imidazole ribonucleotide mutase: purE (MOO44_07665).
  1-(5-Phospho-D-ribosyl)-5-amino-4-imidazolecarboxylate <=> 1-(5'-Phosphoribosyl)-5-amino-4-(N-succinocarboxamide)-imidazole. ATP + 1-(5-Phospho-D-ribosyl)-5-amino-4-imidazolecarboxylate + L-Aspartate <=> ADP + Orthophosphate + 1-(5'-Phosphoribosyl)-5-amino-4-(N-succinocarboxamide)-imidazole (R04591, EC 6.3.2.6). Catalysed by phosphoribosylaminoimidazole-succinocarboxamide synthase: MOO44_07655.
  1-(5'-Phosphoribosyl)-5-amino-4-(N-succinocarboxamide)-imidazole <=> 1-(5'-Phosphoribosyl)-5-amino-4-imidazolecarboxamide. 1-(5'-Phosphoribosyl)-5-amino-4-(N-succinocarboxamide)-imidazole <=> Fumarate + 1-(5'-Phosphoribosyl)-5-amino-4-imidazolecarboxamide (R04559, EC 4.3.2.2). Catalysed by adenylosuccinate lyase: purB (MOO44_02910).
  1-(5'-Phosphoribosyl)-5-amino-4-imidazolecarboxamide <=> 1-(5'-Phosphoribosyl)-5-formamido-4-imidazolecarboxamide. 10-Formyltetrahydrofolate + 1-(5'-Phosphoribosyl)-5-amino-4-imidazolecarboxamide <=> Tetrahydrofolate + 1-(5'-Phosphoribosyl)-5-formamido-4-imidazolecarboxamide (R04560, EC 2.1.2.3). Catalysed by phosphoribosylaminoimidazolecarboxamide formyltransferase / IMP cyclohydrolase: purH.
  N6-Acetyl-LL-2,6-diaminoheptanedioate <=> N-Acetyl-L-2-amino-6-oxopimelate. N6-Acetyl-LL-2,6-diaminoheptanedioate + 2-Oxoglutarate <=> N-Acetyl-L-2-amino-6-oxopimelate + L-Glutamate (R04467, EC 2.6.1.-). Catalysed by aminotransferase: MOO44_00260, MOO44_00340, MOO44_01390, MOO44_04880.
  meso-2,3-Butanediol <=> (R)-Acetoin. meso-2,3-Butanediol + NAD+ <=> (R)-Acetoin + NADH + H+ (R10505, EC 1.1.1.-). Catalysed by meso-butanediol dehydrogenase / (S,S)-butanediol dehydrogenase / diacetyl reductase: MOO44_00805, MOO44_06770, MOO44_08365.
  UDP-glucose <=> D-Glucose 1-phosphate. UTP + D-Glucose 1-phosphate <=> Diphosphate + UDP-glucose (R00289, EC 2.7.7.9). Catalysed by UTP--glucose-1-phosphate uridylyltransferase: galU (MOO44_02035).
  D-Fructose <=> D-Fructose 6-phosphate. ATP + D-Fructose <=> ADP + D-Fructose 6-phosphate (R00760, EC 2.7.1.4). Catalysed by fructokinase: MOO44_01320, MOO44_03725, MOO44_03730.
  Sucrose <=> D-Fructose. Sucrose + H2O <=> D-Fructose + D-Glucose (R00801, EC 3.2.1.20, 3.2.1.26). Catalysed by alpha-glucosidase: MOO44_00070, MOO44_04255; beta-fructofuranosidase: MOO44_03245.

Other genes on the map
  plsX (MOO44_07035): phosphate acyltransferase PlsX [K03621; EC 2.3.1.274]

Modules complete in this genome
  C10-C20 isoprenoid biosynthesis, bacteria (M00364)
  Histidine biosynthesis, PRPP => histidine (M00026)
  Threonine biosynthesis, aspartate => homoserine => threonine (M00018)
  Leucine biosynthesis, 2-oxoisovalerate => 2-oxoisocaproate (M00432)

Related pathways
  Glycolysis / Gluconeogenesis; Pentose phosphate pathway; Ubiquinone and other terpenoid-quinone biosynthesis; Arginine biosynthesis; Purine metabolism; Alanine, aspartate and glutamate metabolism; Glycine, serine and threonine metabolism; Monobactam biosynthesis; Cysteine and methionine metabolism; Valine, leucine and isoleucine degradation; Valine, leucine and isoleucine biosynthesis; Lysine biosynthesis; Carbapenem biosynthesis; Histidine metabolism; Tryptophan metabolism; Phenylalanine, tyrosine and tryptophan biosynthesis; Cyanoamino acid metabolism; Starch and sucrose metabolism; Streptomycin biosynthesis; Glycerophospholipid metabolism; Glyoxylate and dicarboxylate metabolism; Butanoate metabolism; Riboflavin metabolism; Pantothenate and CoA biosynthesis; Terpenoid backbone biosynthesis
